Glyoxylate and dicarboxylate metabolism - Vibrio cholerae O49 1154-74
KEGG pathway vcx00630
Organism: Vibrio cholerae O49 1154-74 (Prokaryotes > Bacteria > other Gammaproteobacteria > Vibrio)
Projected from a reference pathway through KEGG orthologs, so not all of it need apply to this organism.
Class: Metabolism > Carbohydrate metabolism

[Glyoxylate cycle (module M00012, complete in this genome)]
Step 1: Acetyl-CoA + Oxaloacetate <=> Citrate. Citrate + CoA <=> Acetyl-CoA + H2O + Oxaloacetate (R00351, EC 2.3.3.1, 2.3.3.5). Catalysed by citrate synthase: gltA (VAA049_789); 2-methylcitrate synthase: VAA049_1461.
Step 2: Citrate <=> cis-Aconitate. Citrate <=> cis-Aconitate + H2O (R01325, EC 4.2.1.3). Catalysed by aconitate hydratase 2 / 2-methylisocitrate dehydratase: acnB (VAA049_3089).
Step 3: cis-Aconitate <=> Isocitrate. Isocitrate <=> cis-Aconitate + H2O (R01900, EC 4.2.1.3). Catalysed by aconitate hydratase 2 / 2-methylisocitrate dehydratase: acnB.
Step 4: Isocitrate => Glyoxylate. Isocitrate <=> Succinate + Glyoxylate (R00479, EC 4.1.3.1). Catalysed by isocitrate/methylisocitrate lyase: aceA (VAA049_2959).
Step 5: Acetyl-CoA + Glyoxylate <=> (S)-Malate. (S)-Malate + CoA <=> Acetyl-CoA + H2O + Glyoxylate (R00472, EC 2.3.3.9). Catalysed by malate synthase: aceB (VAA049_2960).
Step 6: (S)-Malate <=> Oxaloacetate. (S)-Malate + NAD+ <=> Oxaloacetate + NADH + H+ (R00342, EC 1.1.1.37). Catalysed by malate dehydrogenase: mdh (VAA049_3243).

[Further reactions]
Acetyl-CoA => Acetoacetyl-CoA. 2 Acetyl-CoA <=> CoA + Acetoacetyl-CoA (R00238, EC 2.3.1.9). Catalysed by acetyl-CoA C-acetyltransferase: VAA049_2258.
Acetoacetyl-CoA => (R)-3-Hydroxybutanoyl-CoA. (R)-3-Hydroxybutanoyl-CoA + NADP+ <=> Acetoacetyl-CoA + NADPH + H+ (R01977, EC 1.1.1.36). Catalysed by acetoacetyl-CoA reductase: phbB (VAA049_2257).
2-Phosphoglycolate => Glycolate. 2-Phosphoglycolate + H2O <=> Glycolate + Orthophosphate (R01334, EC 3.1.3.18). Catalysed by phosphoglycolate phosphatase: gph (VAA049_274).
Glyoxylate + L-Glutamate => 2-Oxoglutarate + Glycine. Glycine + 2-Oxoglutarate <=> Glyoxylate + L-Glutamate (R00372, EC 2.6.1.44). Catalysed by alanine-glyoxylate transaminase / serine-glyoxylate transaminase / serine-pyruvate transaminase: VAA049_3284.
Glyoxylate => Glycine. L-Alanine + Glyoxylate <=> Pyruvate + Glycine (R00369, EC 2.6.1.44). Catalysed by alanine-glyoxylate transaminase / serine-glyoxylate transaminase / serine-pyruvate transaminase: VAA049_3284.
Glycine => L-Serine. 5,10-Methylenetetrahydrofolate + Glycine + H2O <=> Tetrahydrofolate + L-Serine (R00945, EC 2.1.2.1). Catalysed by glycine hydroxymethyltransferase: VAA049_1650, VAA049_2803.
L-Serine + Glyoxylate <=> Hydroxypyruvate + Glycine (R00588, EC 2.6.1.45). Catalysed by alanine-glyoxylate transaminase / serine-glyoxylate transaminase / serine-pyruvate transaminase: VAA049_3284.
Hydroxypyruvate => D-Glycerate. D-Glycerate + NAD+ <=> Hydroxypyruvate + NADH + H+ (R01388, EC 1.1.1.29). Catalysed by glycerate dehydrogenase: VAA049_387.
Glycine => Ammonia. Glycine + Tetrahydrofolate + NAD+ <=> 5,10-Methylenetetrahydrofolate + Ammonia + CO2 + NADH + H+ (R01221, EC 1.4.1.27). Catalysed by glycine cleavage system P protein (glycine dehydrogenase): gcvP (VAA049_1652); dihydrolipoyl dehydrogenase: VAA049_260, lpdA (VAA049_483); glycine cleavage system T protein (aminomethyltransferase): gcvT (VAA049_1648); glycine cleavage system H protein: gcvH (VAA049_1651).
Formate <=> CO2. Formate + NAD+ <=> H+ + CO2 + NADH (R00519, EC 1.17.1.9). Catalysed by formate dehydrogenase major subunit: VAA049_1284; formate dehydrogenase iron-sulfur subunit: VAA049_1285; formate dehydrogenase subunit gamma: VAA049_1286.
Glycolate <=> Glyoxylate. Glycolate + NAD+ <=> Glyoxylate + NADH + H+ (R00717, EC 1.1.1.29). Catalysed by glycerate dehydrogenase: VAA049_387.
L-Glutamate => L-Glutamine. ATP + L-Glutamate + Ammonia <=> ADP + Orthophosphate + L-Glutamine (R00253, EC 6.3.1.2). Catalysed by glutamine synthetase: glnA (VAA049_154).
D-Glycerate => 2-Phospho-D-glycerate. D-Glycerate + ATP <=> 2-Phospho-D-glycerate + ADP (R08572, EC 2.7.1.165). Catalysed by glycerate 2-kinase: VAA049_2085.
Acetate => Acetyl-CoA. ATP + Acetate + CoA <=> AMP + Diphosphate + Acetyl-CoA (R00235, EC 6.2.1.1). Catalysed by acetyl-CoA synthetase: acs (VAA049_3400).
4-Hydroxy-2-oxoglutarate <=> Pyruvate + Glyoxylate (R00470, EC 4.1.3.42). Catalysed by 2-dehydro-3-deoxyphosphogluconate aldolase / (4S)-4-hydroxy-2-oxoglutarate aldolase: eda (VAA049_3412).
N-Formylderivatives => Formate. 10-Formyltetrahydrofolate + H2O <=> Formate + Tetrahydrofolate (R00944, EC 3.5.1.10). Catalysed by formyltetrahydrofolate deformylase: purU (VAA049_887).

[Modules complete in this genome]
Glyoxylate cycle (M00012)
Glycine cleavage system (M00621)
